L-isoleucine biosynthesis IV in Eshraghiella crossota DSM 2876
Subsystem of Generated by homology with MetaCyc database (JunGeng/Microbiota-D3), a genome-scale metabolic model of Eshraghiella crossota DSM 2876. It holds 3 reactions and 4 genes.

reaction | equation | compartment | EC | gene rule | PMID
DIHYDROXYMETVALDEHYDRAT-RXN: 2,3-dihydroxy-3-methylvalerate hydro-lyase;(R)-2,3-dihydroxy-3-methylpentanoate dehydratase;dihydroxy-acid dehydratase | (R)-2,3-dihydroxy-3-methylpentanoate → (S)-3-methyl-2-oxopentanoate + H2O | system | 4.2.1.9 | ilvD | -
BRANCHED-CHAINAMINOTRANSFERILEU-RXN: branched-chain-amino-acid aminotransferase;isoleucine transaminase;L-isoleucine:2-oxoglutarate aminotransferase | 2-oxoglutarate + L-isoleucine ⇌ (S)-3-methyl-2-oxopentanoate + L-glutamate | system | 2.6.1.42 | NQ527_RS08695 | -
ACETOOHBUTSYN-RXN: (S)-2-aceto-2-hydroxybutanoate synthase;acetohydroxybutanoate synthase;pyruvate:2-oxobutanoate acetaldehydetransferase (decarboxylating) | 2-oxobutanoate + H+ + pyruvate → (S)-2-aceto-2-hydroxybutanoate + CO2 | system | 2.2.1.6 | ilvN or ilvN or ilvB or ilvB | -